One subsystem of AGORA2 Salmonella enterica subsp enterica serovar Mbandaka str 2009K 0807, a genome-scale metabolic model of Salmonella enterica subsp enterica serovar Mbandaka str 2009K 0807, version 2.01: 21 reactions and 18 genes.

1. acetyl-CoA C-acyltransferase (butanoyl-CoA) (r), EC 2.3.1.16
   Acetyl-CoA + Butanoyl-CoA <-> 3-Oxohexanoyl-CoA + Coenzyme A  (cytosol)
   Genes: (SEEM1958_RS07740 or SEEM1958_RS23985) or (SEEM1958_RS07740 or WP_000665983.1 or SEEM1958_RS04715 or SEEM1958_RS23985)

2. acetyl-CoA C-acyltransferase (hexanoyl-CoA) (r), EC 2.3.1.16
   Acetyl-CoA + Hexanoyl-CoA (n-C6:0CoA) <-> 3-Oxooctanoyl-CoA + Coenzyme A  (cytosol)
   Genes: SEEM1958_RS23985 or SEEM1958_RS07740

3. acetyl-CoA C-acyltransferase (octanoyl-CoA) (r), EC 2.3.1.16
   Acetyl-CoA + Octanoyl-CoA (n-C8:0CoA) <-> 3-Oxodecanoyl-CoA + Coenzyme A  (cytosol)
   Genes: SEEM1958_RS07740 or SEEM1958_RS23985

4. acetyl-CoA C-acyltransferase (decanoyl-CoA) (r), EC 2.3.1.16
   Acetyl-CoA + Decanoyl-CoA (n-C10:0CoA) <-> 3-Oxododecanoyl-CoA + Coenzyme A  (cytosol)
   Genes: SEEM1958_RS07740 or SEEM1958_RS23985

5. acetyl-CoA C-acyltransferase (dodecanoyl-CoA) (r), EC 2.3.1.16
   Acetyl-CoA + Dodecanoyl-CoA (n-C12:0CoA) <-> 3-Oxotetradecanoyl-CoA + Coenzyme A  (cytosol)
   Genes: SEEM1958_RS07740 or SEEM1958_RS23985

6. acetyl-CoA C-acyltransferase (tetradecanoyl-CoA) (r), EC 2.3.1.16
   Acetyl-CoA + Tetradecanoyl-CoA (n-C14:0CoA) <-> 3-oxopalmitoyl-CoA(4-) + Coenzyme A  (cytosol)
   Genes: SEEM1958_RS23985 or SEEM1958_RS07740

7. O-Acylcarnitine acylhydrolase
   Water + O-Acylcarnitine <-> R total + L-Carnitine + proton  (cytosol)
   Genes: SEEM1958_RS16270 or WP_023218070.1

8. crotonobetainyl-CoA: carnitine CoA transferase, EC 2.8.3.21
   L-Carnitine + crotonobetainyl-CoA <-> L-Carnitinyl-CoA + crotonobetaine  (cytosol)
   Genes: SEEM1958_RS20055

9. Butyrobetainyl-CoA conversion to crotonobetainyl-CoA
   gamma-butyrobetainyl-CoA + Nicotinamide adenine dinucleotide <-> crotonobetainyl-CoA + proton + Nicotinamide adenine dinucleotide - reduced  (cytosol)

10. Acylcoa Hydrolase, Cis, Cis-11, 14-Eicosadienoyl Coenzyme A
   cis,cis-11,14-eicosadienoyl-CoA + Water -> Coenzyme A + Cis,Cis-11,14-Eicosadienoic Acid + proton  (cytosol)
   Genes: WP_000425488.1 or SEEM1958_RS08690

11. (13Z,16Z)-Docosadi-13,16-enoyl-CoA hydrolase
   (13Z,16Z)-Docosadi-13,16-enoyl-CoA + Water <-> Coenzyme A + 13,16-Docosadienoic acid + 2 proton  (cytosol)
   Genes: SEEM1958_RS08690 or WP_000425488.1

12. fatty-acyl-ACP hydrolase, EC 3.1.2.21
   Water + Octanoyl-ACP (n-C8:0ACP) -> acyl carrier protein + proton + octanoate (n-C8:0)  (cytosol)
   Genes: WP_000425488.1 or SEEM1958_RS08690

13. Acetyl Coenzyme A Acp Transacylase, EC 2.3.1.38
   acyl carrier protein + Acetyl-CoA <-> Acetyl-ACP + Coenzyme A  (cytosol)
   Genes: SEEM1958_RS14635 and SEEM1958_RS14615

14. fatty-acyl-ACP hydrolase
   Decanoyl-ACP (n-C10:0ACP) + Water <-> acyl carrier protein + caprate + proton  (cytosol)
   Genes: WP_000425488.1 or SEEM1958_RS08690

15. Malonyl Coenzyme A-Acp Transacylase, EC 2.3.1.85
   acyl carrier protein + Malonyl-CoA <-> Coenzyme A + Malonyl-[acyl-carrier protein]  (cytosol)
   Genes: SEEM1958_RS14630

16. (3S)-3-Hydroxyacyl-CoA:NAD+ oxidoreductase
   (S)-3-Hydroxyacyl-CoA + Nicotinamide adenine dinucleotide <-> 3-Oxoacyl-CoA + proton + Nicotinamide adenine dinucleotide - reduced  (cytosol)
   Genes: SEEM1958_RS23980 or SEEM1958_RS07745

17. Palmitoyl Coenzyme A Hydrolase, EC 3.1.2.2
   clupanodonyl CoA + Water -> clupanodonic acid + Coenzyme A + proton  (cytosol)
   Genes: SEEM1958_RS08690 or WP_000425488.1

18. Palmitoyl Coenzyme A Hydrolase, EC 3.1.2.2
   11Z,14Z,17Z-Eicosatrienoyl Coenzyme A + Water -> 11,14,17-Eicosatrienoic acid + Coenzyme A + proton  (cytosol)
   Genes: WP_000425488.1 or SEEM1958_RS08690

19. Palmitoyl Coenzyme A Hydrolase, EC 3.1.2.2
   adrenyl coenzyme A + Water -> adrenic acid + Coenzyme A + proton  (cytosol)
   Genes: SEEM1958_RS08690 or WP_000425488.1

20. Palmitoyl-CoA:retinol O-acyltransferase
   O2 + Palmitoyl-CoA (n-C16:0CoA) + All-trans-Retinol -> Retinyl Palmitate + Coenzyme A + Water  (cytosol)
   Genes: WP_000086692.1 or SEEM1958_RS08005 or WP_023218198.1

21. (5-Glutamyl)-Peptide:Amino-Acid 5-Glutamyltransferase Arachidonic Acid Metabolism, EC 3.4.19.14
   Water + leukotriene C4(2-) <-> L-glutamate + Leukotriene D4  (cytosol)
   Genes: WP_023218599.1

Genes: SEEM1958_RS07740, SEEM1958_RS23985, WP_000665983.1, SEEM1958_RS04715, SEEM1958_RS16270, WP_023218070.1, SEEM1958_RS14635, SEEM1958_RS14615, WP_000425488.1, SEEM1958_RS08690, SEEM1958_RS20055, SEEM1958_RS23980, SEEM1958_RS07745, SEEM1958_RS14630, WP_000086692.1, SEEM1958_RS08005, WP_023218198.1, WP_023218599.1

Subsystem: Fatty acid oxidation